Path2Models BMID000000142822: Sulfur metabolism
Organism: Chlamydia trachomatis serovar A (strain A2497)
5 reactions and 2 genes.
The model assigns no subsystems; reactions are grouped by the KEGG pathway of their KEGG reaction, so a group may be only a fragment of its pathway. Arrows are two-way because the pipeline did not curate directions.

reaction | equation | compartment | EC | gene rule | PMID
3'-Phospho-5'-adenylyl sulfate 3'-phosphohydrolase | H2O + 3'-phosphoadenosine-5'-phosphosulfate <=> adenosine 5'-phosphosulfate + phosphate | intracellular | 3.1.3.7 | CTO_0844 | -
ATP:adenylylsulfate 3'-phosphotransferase | H(+) + 3'-phosphoadenosine-5'-phosphosulfate + ADP <=> adenosine 5'-phosphosulfate + ATP | intracellular | 2.7.1.25 | CTO_0844 | -
hydrogen-sulfide:NADP+ oxidoreductase | 3 H2O + 3 NADP(+) + hydrogen sulfide <=> 3 H(+) + 3 NADPH + HSO(3)(-) | intracellular | 1.8.1.2, 1.8.2.2 | CTO_0475 | -
Hydrogen-sulfide:ferredoxin oxidoreductase | 8 H(+) + 3 reduced ferredoxin + HSO(3)(-) <=> 3 oxidized ferredoxin + 3 H2O + hydrogen sulfide | intracellular | 1.8.7.1 | CTO_0475 | -
hydrogen-sulfide:acceptor oxidoreductase | 3 H2O + hydrogen sulfide + an oxidized electron acceptor <=> 6 H(+) + AH2 + HSO(3)(-) | intracellular | 1.8.99.1 | CTO_0475 | -

Genes: CTO_0844, CTO_0475